Cysteine and methionine metabolism in Lentilactobacillus parafarraginis DSM 18390 = JCM 14109
Subsystem of Lactobacillus parafarraginis DSM 18390 = JCM 14109 (Tjmoutinho/Lactobacillus), a genome-scale metabolic model of Lentilactobacillus parafarraginis DSM 18390 = JCM 14109. It holds 18 reactions and 24 genes.
The model file names no subsystems; reactions are grouped by the subsystem or pathway that their identifiers have in BiGG, VMH, KEGG or MetaCyc, so a group may be only a fragment of its pathway.

reaction | equation | compartment | EC | gene rule | PMID
rxn00423_c: acetyl-CoA:L-serine O-acetyltransferase | Acetyl-CoA + L-Serine => CoA + O-Acetyl-L-serine | cytosol | 2.3.1.30 | 1423786_._3_._peg_._1617 | -
rxn01021_c: Methylthioadenosine methylthioribohydrolase | H2O + 5-Methylthioadenosine <=> Adenine + 5-Methylthio-D-ribose | cytosol | 3.2.2.16, 3.2.2.9 | 1423786_._3_._peg_._1395 and 1423786_._3_._peg_._1395 | -
rxn00143_c: S-Adenosyl-L-homocysteine homocysteinylribohydrolase | H2O + S-Adenosyl-homocysteine <=> Adenine + S-Ribosylhomocysteine | cytosol | 3.2.2.9 | 1423786_._3_._peg_._1395 and 1423786_._3_._peg_._1395 | -
rxn00566_c: L-Cysteine hydrogen-sulfide-lyase (deaminating; pyruvate-forming) | H2O + L-Cysteine => NH3 + Pyruvate + H+ + H2S | cytosol | 4.1.99.1, 4.4.1.1, 4.4.1.28 | 1423786_._3_._peg_._1618 or 1423786_._3_._peg_._1619 or 1423786_._3_._peg_._2871 | -
rxn07449_c: 3-sulfolactate bisulfite-lyase | 3-Sulfolactate <=> Pyruvate + Sulfite | cytosol | 4.4.1.24 | 1423786_._3_._peg_._2504 | -
rxn05957_c: O4-succinyl-L-homoserine:hydrogen sulfide S-(3-amino-3-carboxypropyl)transferase | H2S + O-Succinyl-L-homoserine => Succinate + Homocysteine | cytosol | 2.5.1.-, 2.5.1.48 | 1423786_._3_._peg_._1483 or 1423786_._3_._peg_._1484 or 1423786_._3_._peg_._2919 or 1423786_._3_._peg_._2920 | -
rxn00452_c: S-Adenosyl-L-methionine:L-homocysteine S-methyltransferase | S-Adenosyl-L-methionine + Homocysteine => S-Adenosyl-homocysteine + L-Methionine + H+ | cytosol | 2.1.1.10 | 1423786_._3_._peg_._242 | -
rxn00141_c: S-Adenosyl-L-homocysteine hydrolase | H2O + S-Adenosyl-homocysteine <=> Homocysteine + Adenosine | cytosol | 3.3.1.1 | 1423786_._3_._peg_._982 | -
rxn03052_c: 5-Methyltetrahydropteroyltri-L-glutamate:L-homocysteine S-methyltransferase | Homocysteine + 5-Methyltetrahydropteroyltri-L-glutamate <=> L-Methionine + Tetrahydropteroyltri-L-glutamate | cytosol | 2.1.1.14 | 1423786_._3_._peg_._1602 | -
rxn00126_c: ATP:L-methionine S-adenosyltransferase | H2O + ATP + L-Methionine => Phosphate + PPi + S-Adenosyl-L-methionine + H+ | cytosol | 2.5.1.6 | 1423786_._3_._peg_._3180 or 1423786_._3_._peg_._3181 | -
rxn05108_c: 2-keto-4-methylthiobutyrate transamination | L-Glutamate + 4-methylthio 2-oxobutyrate <=> 2-Oxoglutarate + L-Methionine | cytosol | 2.6.1.5, 2.6.1.57 | 1423786_._3_._peg_._3422 | -
rxn00952_c: O-acetyl-L-homoserine:hydrogen sulfide S-(3-amino-3-carboxypropyl)transferase | H2S + O-Acetyl-L-homoserine => Acetate + Homocysteine | cytosol | 2.5.1.49, 4.2.99.10 | 1423786_._3_._peg_._1483 or 1423786_._3_._peg_._1484 or 1423786_._3_._peg_._2919 or 1423786_._3_._peg_._2920 | -
rxn02302_c: O-Acetyl-L-homoserine succinate-lyase (adding cysteine) | L-Cysteine + O-Acetyl-L-homoserine <=> Acetate + H+ + Cystathionine | cytosol | 2.5.1.48 | 1423786_._3_._peg_._2688 | -
rxn01303_c: Acetyl-CoA:L-homoserine O-acetyltransferase | Acetyl-CoA + L-Homoserine => CoA + O-Acetyl-L-homoserine | cytosol | 2.3.1.31 | 1423786_._3_._peg_._2914 or 1423786_._3_._peg_._2915 | -
rxn06078_c: O-acetyl-L-homoserine acetate-lyase (L-homocysteine forming) | H2S2O3 + O-Acetyl-L-homoserine + trdrd => Acetate + H+ + Sulfite + Homocysteine + trdox | cytosol | - | 1423786_._3_._peg_._1483 or 1423786_._3_._peg_._1484 or 1423786_._3_._peg_._2919 or 1423786_._3_._peg_._2920 | -
rxn02228_c: 3-Mercaptolactate:NAD+ oxidoreductase | NAD + 3-Mercaptolactate <=> NADH + H+ + Mercaptopyruvate | cytosol | 1.1.1.27 | 1423786_._3_._peg_._1952 or 1423786_._3_._peg_._3072 or 1423786_._3_._peg_._811 or 1423786_._3_._peg_._878 | -
rxn01304_c: Succinyl-CoA:L-homoserine O-succinyltransferase | Succinyl-CoA + L-Homoserine => CoA + O-Succinyl-L-homoserine | cytosol | 2.3.1.46 | 1423786_._3_._peg_._2922 | -
rxn00740_c: O-Succinyl-L-homoserine succinate-lyase (deaminating; 2-oxobutanoate-forming) | H2O + O-Succinyl-L-homoserine => NH3 + Succinate + H+ + 2-Oxobutyrate | cytosol | 2.5.1.48, 4.3.1.- | 1423786_._3_._peg_._2688 | -